Sphingolipid metabolism in Bacillus cereus Rock1 15
Subsystem of AGORA2 Bacillus cereus Rock1 15, a genome-scale metabolic model of Bacillus cereus Rock1 15, version 2.01. It holds 6 reactions and 7 genes.

reaction | equation | compartment | EC | gene rule | PMID
N-Acetyl-D-galactosaminyl-(N-acetylneuraminyl)-D-galactosyl-D-glucosylceramide Hydrolase | N-Acetyl-D-galactosaminyl-1,4-beta-N-acetylneuraminyl-2,3-alpha-D- galactosyl-1,4-beta-D-glucosylceramide + H2O <-> N-acetylneuraminate + GA2 | cytosol | - | BCERE0018_RS17795 | -
(N-Acetylneuraminyl)-D-galactosyl-D-glucosylceramide hydrolase | beta-D-Galactosyl-1,4-beta-D-glucosylceramide + N-acetylneuraminate <-> alpha-N-acetylneuraminosyl-(2->3)-beta-D-galactosyl-(1->4)-beta-D-glucosylceramide(1-) + H2O | cytosol | - | BCERE0018_RS17795 | -
beta-D-Galactosyl-1,4-beta-D-glucosylceramide galactohydrolase | beta-D-Galactosyl-1,4-beta-D-glucosylceramide + H2O <-> D-Galactose + D-glucosyl-N-acylsphingosine | cytosol | - | BCERE0018_RS01340 or BCERE0018_RS29835 | -
beta-D-Galactosyl-1,4-beta-D-glucosylceramide galactohydrolase | beta-D-Galactosyl-1,4-beta-D-glucosylceramide + H2O <-> beta D-Galactose + D-glucosyl-N-acylsphingosine | cytosol | - | BCERE0018_RS29835 or BCERE0018_RS01340 | -
Sphingomyelin Phosphodiesterase | H2O + sphingomyelin betaine -> choline phosphate(1-) + N-acylsphingosine + H+ | cytosol | 3.1.4.12 | WP_001171089.1 or BCERE0018_RS12595 or WP_000748652.1 or BCERE0018_RS19645 | -
Sialidase, Cytosol (Neu2) | N-acetylneuraminosyl-D-galactosyl-N-acetyl-D-galactosaminyl-(N-acetylneuraminosyl)-D-galactosyl-D-glucosylceramide dianion + H2O -> N-acetylneuraminate + ganglioside GM1 | cytosol | - | BCERE0018_RS17795 | -

Genes: BCERE0018_RS17795, BCERE0018_RS01340, BCERE0018_RS29835, WP_001171089.1, BCERE0018_RS12595, WP_000748652.1, BCERE0018_RS19645